Butanoate metabolism in an organism or community that the file does not name
Subsystem of B2M13 (sirno/niche_expansion_data), a genome-scale metabolic model of an organism or community that the file does not name. It holds 3 reactions and 2 genes.
The model file names no subsystems; reactions are grouped by the subsystem or pathway that their identifiers have in BiGG, VMH, KEGG or MetaCyc, so a group may be only a fragment of its pathway.

1. Acetoin dehydrogenase (ACTD), EC 1.1.1.303
   NAD+ + R Acetoin → H+ + NADH + Diacetyl  (cytosol)
   Genes: SEED_fig_6666666_289157_peg_1754

2. Acetoin dehydrogenase (ACTDa)
   NADP+ + R Acetoin → H+ + NADPH + Diacetyl  (cytosol)
   Genes: SEED_fig_6666666_289157_peg_1754

3. HCO3 equilibration reaction (HCO3E), EC 4.2.1.1
   CO2 + H2O ⇌ H+ + Bicarbonate  (cytosol)
   Genes: SEED_fig_6666666_289157_peg_3068 (can also be spontaneous)